2104.464 (emmamglass/PATHGENN): Phenylalanine, tyrosine and tryptophan biosynthesis
Organism: Mycoplasmoides pneumoniae
5 reactions and 2 genes.
The model file names no subsystems; reactions are grouped by the subsystem or pathway that their identifiers have in BiGG, VMH, KEGG or MetaCyc, so a group may be only a fragment of its pathway.
Gene identifiers with a prefix, such as daa:AKL17_1428, appear to be sequence matches in KEGG and can belong to other species.

1. ANPRT, EC 2.4.2.18
   Anthranilate + PRPP -> N-5-phosphoribosyl-anthranilate + PPi + H+  (cytosol)
   Genes: daa:AKL17_1428

2. Chorismate pyruvatemutase, EC 5.4.99.5
   Chorismate -> Prephenate  (cytosol)

3. L-arogenate:2-oxoglutarate aminotransferase, EC 2.6.1.57, 2.6.1.78
   Oxaloacetate + Pretyrosine <-> L-Aspartate + Prephenate  (cytosol)
   Genes: mdv:C5Q96_00430

4. Prephenate Hydro-Lyase (Decarboxylating; Phenylpyruvate-Forming), EC 4.2.1.51, 4.2.1.91
   Prephenate + H+ -> H2O + CO2 + Phenylpyruvate  (cytosol)

5. Glutamate-Prephenate Aminotransferase, EC 2.6.1.79
   L-Glutamate + Prephenate -> 2-Oxoglutarate + Pretyrosine  (cytosol)